A KEGG organism pathway
Organism: Bifidobacterium longum subsp. longum BBMN68 (Prokaryotes > Bacteria > Actinomycetota > Bifidobacterium)
Projected from a reference pathway through KEGG orthologs, so not all of it need apply to this organism.

## Genes
* secY (BBMN68_1635): SecY [K03076]
* secE (BBMN68_1545): SecE [K03073]
* secG (BBMN68_401): SecG [K03075]
* yajC (BBMN68_420): YajC [K03210]
* yidC2 (BBMN68_1374): YidC2 [K03217]
* secA (BBMN68_308): SecA [K03070; EC 7.4.2.8]
* ffh (BBMN68_1066): FFh [K03106; EC 3.6.5.4]
* ftsY (BBMN68_1181): FtsY [K03110]
* BBMN68_1284: Hypothetical protein [K03116]
* BBMN68_1285: Hypothetical protein [K03118]
* lepB2 (BBMN68_1039): LepB2 [K03100; EC 3.4.21.89]
* lepB1 (BBMN68_513): LepB1 [K03100; EC 3.4.21.89]
* lspA (BBMN68_169): LspA [K03101; EC 3.4.23.36]

This pathway is Protein export - Bifidobacterium longum subsp. longum BBMN68.
KEGG pathway blb03060
Class: Genetic Information Processing > Folding, sorting and degradation

The protein export is the active transport of proteins from the cytoplasm to the exterior of the cell, or to the periplasmic compartment in Gram-negative bacteria. The sec dependent pathway is the general protein export system that transports newly synthesized proteins into or across the cell membrane. The translocation channel is formed from a conserved trimeric membrane protein complex, called the Sec61/SecY complex. The twin-arginine translocation (Tat) pathway is another protein transport system that transports folded proteins in bacteria, archaea, and chloroplasts. Many Tat systems comprise three functionally different membrane proteins, TatA, TatB, and TatC, but TatA and TatE seem to have overlapping functions, with TatA having by far the more important role.
